Starch and sucrose metabolism in Paucilactobacillus hokkaidonensis JCM 18461
Subsystem of Lactobacillus hokkaidonensis LOOC260 (Tjmoutinho/Lactobacillus), a genome-scale metabolic model of Paucilactobacillus hokkaidonensis JCM 18461. It holds 9 reactions and 13 genes.
The model file names no subsystems; reactions are grouped by the subsystem or pathway that their identifiers have in BiGG, VMH, KEGG or MetaCyc, so a group may be only a fragment of its pathway.

- Phosphate + TRHL <=> D-Glucose + beta-D-Glucose 1-phosphate in the cytosol. alpha,alpha-Trehalose:orthophosphate beta-D-glucosyltransferase (EC 2.4.1.64), encoded by (1193095_._6_._peg_._2173 or 1193095_._6_._peg_._312) and 1193095_._6_._peg_._312.
- Phosphate + Maltose <=> D-Glucose + beta-D-Glucose 1-phosphate in the cytosol. Maltose:phosphate 1-beta-D-glucosyltransferase (EC 2.4.1.8), encoded by (1193095_._6_._peg_._2173 or 1193095_._6_._peg_._312) and 1193095_._6_._peg_._312.
- H2O + Amylotriose <=> D-Glucose + Maltose in the cytosol. Maltodextrin glucosidase (maltotriose) (EC 2.4.1.8, 3.2.1.20), encoded by 1193095_._6_._peg_._1845.
- H2O + Starch <=> D-Glucose + Amylose in the cytosol. Dextrin 6-alpha-D-glucanohydrolase (EC 3.2.1.33), encoded by 1193095_._6_._peg_._156 or 1193095_._6_._peg_._169 or 1193095_._6_._peg_._575.
- H2O + TRHL <=> 2 D-Glucose in the cytosol. alpha,alpha-Trehalose glucohydrolase (EC 3.2.1.28), encoded by 1193095_._6_._peg_._2010.
- H2O + Maltose => 2 D-Glucose in the cytosol. maltose glucohydrolase (EC 3.2.1.20), encoded by 1193095_._6_._peg_._1845 or (1193095_._6_._peg_._2014 or 1193095_._6_._peg_._263).
- beta-D-Glucose 1-phosphate <=> beta-D-Glucose 6-phosphate in the cytosol. beta-D-Glucose 1-phosphate 1,6-phosphomutase (EC 5.4.2.6), encoded by (1193095_._6_._peg_._2172 or 1193095_._6_._peg_._798) or (1193095_._6_._peg_._2172 or 1193095_._6_._peg_._798).
- H2O + CELB => 2 beta-D-Glucose in the cytosol. cellobiose glucohydrolase (EC 3.2.1.21), encoded by 1193095_._6_._peg_._1835 or 1193095_._6_._peg_._1836.
- H2O + CELB => 2 D-Glucose in the cytosol. cellobiose glucohydrolase (EC 3.2.1.21, 3.2.1.74), encoded by 1193095_._6_._peg_._1835 or 1193095_._6_._peg_._1836.